A KEGG organism pathway
Organism: Pseudomonas syringae pv. syringae B728a (Prokaryotes > Bacteria > other Gammaproteobacteria > Pseudomonas)
Projected from a reference pathway through KEGG orthologs, so not all of it need apply to this organism.

Reactions
- Palmitoyl-CoA => Hexadecanoic acid. Palmitoyl-CoA + H2O <=> CoA + Hexadecanoic acid (R01274, EC 3.1.2.2, 3.1.2.20, 3.1.2.-). Catalysed by acyl-CoA thioesterase I: Psyr_2068; acyl-CoA thioesterase II: Psyr_4293; acyl-CoA thioesterase: Psyr_5043.
- Stearoyl-CoA => Oleoyl-CoA. Stearoyl-CoA + 2 Ferrocytochrome b5 + Oxygen + 2 H+ <=> Oleoyl-CoA + 2 Ferricytochrome b5 + 2 H2O (R02222, EC 1.14.19.1). Catalysed by stearoyl-CoA desaturase (Delta-9 desaturase): Psyr_0087.
- Palmitoyl-CoA => Palmitoleoyl-CoA. Palmitoyl-CoA + 2 Ferrocytochrome b5 + Oxygen + 2 H+ <=> Palmitoleoyl-CoA + 2 Ferricytochrome b5 + 2 H2O (R12173, EC 1.14.19.1). Catalysed by stearoyl-CoA desaturase (Delta-9 desaturase): Psyr_0087.

Name of this pathway: Biosynthesis of unsaturated fatty acids - Pseudomonas syringae pv. syringae B728a
KEGG pathway psb01040
Class: Metabolism > Lipid metabolism
